One subsystem of Path2Models BMID000000141520, a genome-scale metabolic model of Moraxella catarrhalis (strain RH4): 3 reactions and 2 genes.
The model assigns no subsystems; reactions are grouped by the KEGG pathway of their KEGG reaction, so a group may be only a fragment of its pathway. Arrows are two-way because the pipeline did not curate directions.

- H(+) + NADH(2-) + 2,3-dihydroxybenzoate ⇌ 2,3-dihydroxy-2,3-dihydrobenzoate + NAD(+) in the intracellular. 2,3-dihydro-2,3-dihydroxybenzoate:NAD+ oxidoreductase (EC 1.3.1.28), no gene assigned.
- H2O + isochorismate(2-) ⇌ 2,3-dihydroxy-2,3-dihydrobenzoate + pyruvate in the intracellular. Isochorismate pyruvate-hydrolase (EC 3.3.2.1), encoded by MetaCyc_GHBK_617_MONOMER.
- chorismate(2-) ⇌ isochorismate(2-) in the intracellular. chorismate hydroxymutase (EC 5.4.4.2, 5.4.99.6), encoded by MetaCyc_GHBK_247_MONOMER.

Subsystem: Biosynthesis of siderophore group nonribosomal peptides